# Lysine degradation - Halomonas sp. A020
KEGG pathway haaz00310
Organism: Halomonas sp. A020 (Prokaryotes > Bacteria > other Gammaproteobacteria > Halomonas)
Genes are placed on KEGG's reference pathway by orthology. The organism may not use every step.
Class: Metabolism > Amino acid metabolism

[Lysine degradation, bacteria, L-lysine => glutarate => succinate/acetyl-CoA (module M00957, partly present)]
Step 1: L-Lysine => 5-Aminopentanamide. Reaction R00449. No gene is listed for this step.
Step 2: 5-Aminopentanamide => 5-Aminopentanoate. Reaction R02273. No gene is listed for this step.
Step 3: 5-Aminopentanoate <=> 5-Oxopentanoate. 5-Aminopentanoate + 2-Oxoglutarate <=> 5-Oxopentanoate + L-Glutamate (R02274, EC 2.6.1.48). Catalysed by 4-aminobutyrate aminotransferase / (S)-3-amino-2-methylpropionate transaminase / 5-aminovalerate transaminase: HaloA020_07640, gabT (HaloA020_18720).
Step 4: 5-Oxopentanoate <=> Glutarate. 5-Oxopentanoate + NAD+ + H2O <=> Glutarate + NADH + H+ (R02401, EC 1.2.1.20). Catalysed by succinate-semialdehyde dehydrogenase / glutarate-semialdehyde dehydrogenase: HaloA020_02150, gabD_2 (HaloA020_07650), davD (HaloA020_31540).
Step 5: Glutarate + 2-Oxoglutarate => (S)-2-Hydroxyglutarate + Succinate. Reaction R12216. No gene is listed for this step.
Step 6: (S)-2-Hydroxyglutarate => 2-Oxoglutarate. (S)-2-Hydroxyglutarate + Quinone <=> 2-Oxoglutarate + Hydroquinone (R12217, EC 1.1.5.13). Catalysed by (S)-2-hydroxyglutarate dehydrogenase: ygaF (HaloA020_18780).
Step 7: From the product of step 4: Glutarate => Glutaryl-CoA. Glutarate + Succinyl-CoA <=> Glutaryl-CoA + Succinate (R13035, EC 2.8.3.-). Catalysed by glutaryl-CoA transferase: HaloA020_18750.
Step 8: Glutaryl-CoA => Crotonoyl-CoA. Glutaryl-CoA + Electron-transferring flavoprotein <=> Crotonoyl-CoA + Reduced electron-transferring flavoprotein + CO2 (R02488, EC 1.3.8.6). Catalysed by glutaryl-CoA dehydrogenase: HaloA020_18760.
Step 9: Crotonoyl-CoA => (S)-3-Hydroxybutanoyl-CoA. (S)-3-Hydroxybutanoyl-CoA <=> Crotonoyl-CoA + H2O (R03026, EC 4.2.1.17). Catalysed by 3-hydroxyacyl-CoA dehydrogenase / enoyl-CoA hydratase / 3-hydroxybutyryl-CoA epimerase / enoyl-CoA isomerase: fadB (HaloA020_25040).
Step 10: (S)-3-Hydroxybutanoyl-CoA <=> Acetoacetyl-CoA. (S)-3-Hydroxybutanoyl-CoA + NAD+ <=> Acetoacetyl-CoA + NADH + H+ (R01975, EC 1.1.1.35). Catalysed by 3-hydroxyacyl-CoA dehydrogenase / enoyl-CoA hydratase / 3-hydroxybutyryl-CoA epimerase / enoyl-CoA isomerase: fadB.
Step 11: Acetoacetyl-CoA => Acetyl-CoA. 2 Acetyl-CoA <=> CoA + Acetoacetyl-CoA (R00238, EC 2.3.1.9). Catalysed by acetyl-CoA C-acetyltransferase: atoB (HaloA020_15270), HaloA020_24780, HaloA020_24960.

[Further reactions]
L-Lysine <=> D-Lysine (R00460, EC 5.1.1.10). Catalysed by amino-acid racemase: ygeA (HaloA020_18530).
D-Lysine <=> 6-Amino-2-oxohexanoate (R13034). Catalysed by D-lysine oxidase: HaloA020_30780.
2-Oxoadipate => (R)-2-Hydroxyglutarate. 2-Oxoadipate + Oxygen <=> (R)-2-Hydroxyglutarate + CO2 (R13011, EC 1.13.11.93). Catalysed by 2-oxoadipate dioxygenase/decarboxylase: HaloA020_10740.
(R)-2-Hydroxyglutarate <=> 2-Oxoglutarate (R13036, EC 1.1.-.-). Catalysed by (R)-2-hydroxyglutarate dehydrogenase: HaloA020_24140.
[Dihydrolipoyllysine-residue succinyltransferase] S-glutaryldihydrolipoyllysine => Glutaryl-CoA. Glutaryl-CoA + Enzyme N6-(dihydrolipoyl)lysine <=> CoA + [Dihydrolipoyllysine-residue succinyltransferase] S-glutaryldihydrolipoyllysine (R02571, EC 2.3.1.61). Catalysed by 2-oxoglutarate dehydrogenase E2 component (dihydrolipoamide succinyltransferase): sucB (HaloA020_21950).
Enzyme N6-(dihydrolipoyl)lysine => Enzyme N6-(lipoyl)lysine. Enzyme N6-(dihydrolipoyl)lysine + NAD+ <=> Enzyme N6-(lipoyl)lysine + NADH + H+ (R07618, EC 1.8.1.4). Catalysed by dihydrolipoyl dehydrogenase: lpdG (HaloA020_21960).
4-Trimethylammoniobutanal => 4-Trimethylammoniobutanoate. 4-Trimethylammoniobutanal + NAD+ + H2O <=> 4-Trimethylammoniobutanoate + NADH + H+ (R03283, EC 1.2.1.3). Catalysed by aldehyde dehydrogenase (NAD+): HaloA020_10980.
